A KEGG organism pathway
Organism: Anser cygnoides (swan goose) (Eukaryotes > Animals > Birds > Anseriformes)
The steps and any description are KEGG's general ones. This genome's genes are matched to them by orthology.

## Reaction sequence 1
1. ADP => dADP. dADP + Thioredoxin disulfide + H2O <=> Thioredoxin + ADP (R02017, EC 1.17.4.1). Catalysed by ribonucleoside-diphosphate reductase subunit M1: RRM1 (106048561); ribonucleoside-diphosphate reductase subunit M2: RRM2 (106030813), RRM2B (106035272).
2. dADP <=> dATP. ATP + dADP <=> ADP + dATP (R01137, EC 2.7.4.6). Catalysed by nucleoside-diphosphate kinase: NME3 (106033572), 106034732, 106034733, NME7 (106038233), NME6 (106048162), NME4 (125182346); adenylate/nucleoside-diphosphate kinase: AK9 (106032595).
3. New starting compound: GDP => dGDP. dGDP + Thioredoxin disulfide + H2O <=> GDP + Thioredoxin (R02019, EC 1.17.4.1). Catalysed by ribonucleoside-diphosphate reductase subunit M1: RRM1; ribonucleoside-diphosphate reductase subunit M2: RRM2, RRM2B.
4. dGDP <=> dGTP. ATP + dGDP <=> ADP + dGTP (R01857, EC 2.7.4.6). Catalysed by nucleoside-diphosphate kinase: NME3, 106034732, 106034733, NME7, NME6, NME4; adenylate/nucleoside-diphosphate kinase: AK9.
5. New starting compound: CDP => dCDP. dCDP + Thioredoxin disulfide + H2O <=> Thioredoxin + CDP (R02024, EC 1.17.4.1). Catalysed by ribonucleoside-diphosphate reductase subunit M1: RRM1; ribonucleoside-diphosphate reductase subunit M2: RRM2, RRM2B.
6. dCDP <=> dCTP. ATP + dCDP <=> ADP + dCTP (R02326, EC 2.7.4.6). Catalysed by nucleoside-diphosphate kinase: NME3, 106034732, 106034733, NME7, NME6, NME4; adenylate/nucleoside-diphosphate kinase: AK9.
7. New starting compound: UDP <=> dUDP. dUDP + Thioredoxin disulfide + H2O <=> Thioredoxin + UDP (R02018, EC 1.17.4.1). Catalysed by ribonucleoside-diphosphate reductase subunit M1: RRM1; ribonucleoside-diphosphate reductase subunit M2: RRM2, RRM2B.
8. dUDP <=> dUTP. ATP + dUDP <=> ADP + dUTP (R02331, EC 2.7.4.6). Catalysed by nucleoside-diphosphate kinase: NME3, 106034732, 106034733, NME7, NME6, NME4; adenylate/nucleoside-diphosphate kinase: AK9.

## Reaction sequence 2
1. AMP => IMP. AMP + H2O <=> IMP + Ammonia (R00181, EC 3.5.4.6). Catalysed by AMP deaminase: AMPD3 (106040890), AMPD1 (106041321), AMPD2 (106049764).
2. IMP => Inosine. IMP + H2O <=> Inosine + Orthophosphate (R01126, EC 3.1.3.5). Catalysed by 5'-nucleotidase: NT5C1B (106030817), NT5C2 (106031839), NT5M (106032183), NT5C1A (106037881), 106042626, 106049713; 5'-nucleotidase: NT5E (106035383).
3. From the substrate of step 1: AMP => Adenosine. AMP + H2O <=> Adenosine + Orthophosphate (R00183, EC 3.1.3.5). Catalysed by 5'-nucleotidase: NT5C1B, NT5C2, NT5M, NT5C1A, 106042626, 106049713; 5'-nucleotidase: NT5E.
4. Adenosine => Inosine. Adenosine + H2O <=> Inosine + Ammonia (R01560, EC 3.5.4.4). Catalysed by adenosine deaminase: ADA (106040574); purine-nucleoside/S-methyl-5'-thioadenosine phosphorylase / adenosine deaminase: LACC1 (106035090); adenosine deaminase CECR1: ADA2 (106030929).
5. Inosine <=> Hypoxanthine. Inosine + Orthophosphate <=> Hypoxanthine + alpha-D-Ribose 1-phosphate (R01863, EC 2.4.2.1). Catalysed by purine-nucleoside phosphorylase: PNP (106033124); purine-nucleoside/S-methyl-5'-thioadenosine phosphorylase / adenosine deaminase: LACC1.
6. Hypoxanthine => Xanthine. Hypoxanthine + NAD+ + H2O <=> Xanthine + NADH + H+ (R01768, EC 1.17.1.4). Catalysed by xanthine dehydrogenase/oxidase: XDH (106031596). Alternatively: Hypoxanthine + Oxygen + H2O <=> Xanthine + Hydrogen peroxide (R01769, EC 1.17.3.2). Catalysed by xanthine dehydrogenase/oxidase: XDH.
7. Xanthine => Urate. Xanthine + NAD+ + H2O <=> Urate + NADH + H+ (R02103, EC 1.17.1.4). Catalysed by xanthine dehydrogenase/oxidase: XDH. Alternatively: Xanthine + H2O + Oxygen <=> Urate + Hydrogen peroxide (R02107, EC 1.17.3.2). Catalysed by xanthine dehydrogenase/oxidase: XDH.

## Reaction sequence 3
1. UDP <=> dUDP. Reaction R02018 (RRM1, RRM2, RRM2B), as in step 7 of reaction sequence 1.
2. dUDP <=> dUTP. Reaction R02331 (NME3, 106034732, 106034733, NME7, NME6, NME4, AK9), as in step 8 of reaction sequence 1.
3. dUTP => dUMP. dUTP + H2O <=> dUMP + Diphosphate (R02100, EC 3.6.1.23). Catalysed by dUTP diphosphatase: DUT (106033797).
4. dUMP => dTMP. dUMP + 5,10-Methylenetetrahydrofolate <=> Dihydrofolate + dTMP (R02101, EC 2.1.1.45). Catalysed by thymidylate synthase: TYMS (106037557).
5. dTMP => dTDP. ATP + dTMP <=> ADP + dTDP (R02094, EC 2.7.4.9). Catalysed by dTMP kinase: DTYMK (106039285).
6. dTDP <=> dTTP. ATP + dTDP <=> ADP + dTTP (R02093, EC 2.7.4.6). Catalysed by nucleoside-diphosphate kinase: NME3, 106034732, 106034733, NME7, NME6, NME4; adenylate/nucleoside-diphosphate kinase: AK9.

## Reaction sequence 4
1. IMP => N6-(1,2-Dicarboxyethyl)-AMP. GTP + IMP + L-Aspartate <=> GDP + Orthophosphate + N6-(1,2-Dicarboxyethyl)-AMP (R01135, EC 6.3.4.4). Catalysed by adenylosuccinate synthase: ADSS1 (106037182), ADSS2 (106049555).
2. N6-(1,2-Dicarboxyethyl)-AMP => AMP. N6-(1,2-Dicarboxyethyl)-AMP <=> Fumarate + AMP (R01083, EC 4.3.2.2). Catalysed by adenylosuccinate lyase: ADSL (106035926).
3. AMP <=> ADP. ATP + AMP <=> 2 ADP (R00127, EC 2.7.4.3). Catalysed by adenylate kinase: AK5 (106034021), AK7 (106036231), AK2 (106038035), AK4 (106043622), AK8 (106044101), AK1 (106047279); adenylate kinase: AK6 (106042724); adenylate/nucleoside-diphosphate kinase: AK9. Alternatively: Nucleoside triphosphate + AMP <=> NDP + ADP (R00333, EC 2.7.4.10). Catalysed by nucleoside-triphosphate--adenylate kinase: AK3 (106046388).
4. ADP <=> ATP. ATP + NDP <=> ADP + Nucleoside triphosphate (R00331, EC 2.7.4.6). Catalysed by nucleoside-diphosphate kinase: NME3, 106034732, 106034733, NME7, NME6, NME4; adenylate/nucleoside-diphosphate kinase: AK9.

## Reaction sequence 5
1. IMP => Xanthosine 5'-phosphate. IMP + NAD+ + H2O <=> Xanthosine 5'-phosphate + NADH + H+ (R01130, EC 1.1.1.205). Catalysed by IMP dehydrogenase: IMPDH2 (106035431), IMPDH1 (136790582).
2. Xanthosine 5'-phosphate => GMP. ATP + Xanthosine 5'-phosphate + Ammonia <=> AMP + Diphosphate + GMP (R01230, EC 6.3.5.2). Catalysed by GMP synthase (glutamine-hydrolysing): GMPS (106043513). Alternatively: ATP + Xanthosine 5'-phosphate + L-Glutamine + H2O <=> AMP + Diphosphate + GMP + L-Glutamate (R01231, EC 6.3.5.2). Catalysed by GMP synthase (glutamine-hydrolysing): GMPS.
3. GMP <=> GDP. ATP + GMP <=> ADP + GDP (R00332, EC 2.7.4.8). Catalysed by guanylate kinase: GUK1 (106036856).
4. GDP <=> GTP. ATP + GDP <=> ADP + GTP (R00330, EC 2.7.4.6). Catalysed by nucleoside-diphosphate kinase: NME3, 106034732, 106034733, NME7, NME6, NME4; adenylate/nucleoside-diphosphate kinase: AK9.

## Reaction sequence 6
1. UMP <=> UDP. ATP + UMP <=> ADP + UDP (R00158, EC 2.7.4.14). Catalysed by UMP-CMP kinase: CMPK1 (106033039); UMP-CMP kinase 2, mitochondrial: CMPK2 (106030698).
2. UDP <=> UTP. ATP + UDP <=> ADP + UTP (R00156, EC 2.7.4.6). Catalysed by nucleoside-diphosphate kinase: NME3, 106034732, 106034733, NME7, NME6, NME4; adenylate/nucleoside-diphosphate kinase: AK9.
3. UTP => CTP. ATP + UTP + Ammonia <=> ADP + Orthophosphate + CTP (R00571, EC 6.3.4.2). Catalysed by CTP synthase: CTPS2 (106037825), CTPS1 (106046581). Alternatively: ATP + UTP + L-Glutamine + H2O <=> ADP + Orthophosphate + CTP + L-Glutamate (R00573, EC 6.3.4.2). Catalysed by CTP synthase: CTPS2, CTPS1.
4. CTP <=> CDP. ATP + CDP <=> ADP + CTP (R00570, EC 2.7.4.6). Catalysed by nucleoside-diphosphate kinase: NME3, 106034732, 106034733, NME7, NME6, NME4; adenylate/nucleoside-diphosphate kinase: AK9.

## Reaction sequence 7
1. GMP => Guanosine. GMP + H2O <=> Guanosine + Orthophosphate (R01227, EC 3.1.3.5). Catalysed by 5'-nucleotidase: NT5C1B, NT5C2, NT5M, NT5C1A, 106042626, 106049713; 5'-nucleotidase: NT5E.
2. Guanosine <=> Guanine. Guanosine + Orthophosphate <=> Guanine + alpha-D-Ribose 1-phosphate (R02147, EC 2.4.2.1). Catalysed by purine-nucleoside phosphorylase: PNP; purine-nucleoside/S-methyl-5'-thioadenosine phosphorylase / adenosine deaminase: LACC1.
3. Guanine => Xanthine. Guanine + H2O <=> Xanthine + Ammonia (R01676, EC 3.5.4.3). Catalysed by guanine deaminase: GDA (106044473).
4. Xanthine => Urate. Reaction R02103 (XDH), as in step 7 of reaction sequence 2. Alternatively: Reaction R02107 (XDH), as in step 7 of reaction sequence 2.

## Further reactions
ADP => AMP. ADP + H2O <=> AMP + Orthophosphate (R00122, EC 3.6.1.5). Catalysed by apyrase: 106037034, ENTPD8 (106037126), 106037128, ENTPD1 (106037395), ENTPD3 (106046665).
Adenine <=> AMP. AMP + Diphosphate <=> Adenine + 5-Phospho-alpha-D-ribose 1-diphosphate (R00190, EC 2.4.2.7). Catalysed by adenine phosphoribosyltransferase: APRT (106046508).
Hypoxanthine => IMP. IMP + Diphosphate <=> Hypoxanthine + 5-Phospho-alpha-D-ribose 1-diphosphate (R01132, EC 2.4.2.8). Catalysed by hypoxanthine phosphoribosyltransferase: 106033262, HPRT1 (106037444).
GDP => GMP. GDP + H2O <=> GMP + Orthophosphate (R00328, EC 3.6.1.5, 3.6.1.6). Catalysed by apyrase: 106037034, ENTPD8, 106037128, ENTPD1, ENTPD3; ectonucleoside triphosphate diphosphohydrolase 5/6: ENTPD5 (106038827), ENTPD6 (106044765); soluble calcium-activated nucleotidase 1: CANT1 (106046784); ectonucleoside triphosphate diphosphohydrolase 4: ENTPD4 (106049706).
GMP => IMP. IMP + Ammonia + NADP+ <=> GMP + NADPH + H+ (R01134, EC 1.7.1.7). Catalysed by GMP reductase: GMPR (106041705).
Deoxyguanosine => dGMP. ATP + Deoxyguanosine <=> ADP + dGMP (R01967, EC 2.7.1.113). Catalysed by deoxycitidine/deoxyadenosine/deoxyguanosine kinase: 106032673, DCK (106043942); deoxyguanosine kinase: DGUOK (106047633).
dGMP => Deoxyguanosine. dGMP + H2O <=> Deoxyguanosine + Orthophosphate (R01968, EC 3.1.3.5, 3.1.3.89). Catalysed by 5'-nucleotidase: NT5C1B, NT5C2, NT5M, NT5C1A, 106042626, 106049713; 5'-deoxynucleotidase: HDDC2 (106032410); 5'-nucleotidase: NT5E.
Deoxyguanosine <=> Guanine. Deoxyguanosine + Orthophosphate <=> Guanine + 2-Deoxy-D-ribose 1-phosphate (R01969, EC 2.4.2.1). Catalysed by purine-nucleoside phosphorylase: PNP.
Guanine => GMP. GMP + Diphosphate <=> Guanine + 5-Phospho-alpha-D-ribose 1-diphosphate (R01229, EC 2.4.2.8). Catalysed by hypoxanthine phosphoribosyltransferase: 106033262, HPRT1.
dGMP <=> dGDP. ATP + dGMP <=> ADP + dGDP (R02090, EC 2.7.4.8). Catalysed by guanylate kinase: GUK1.
CDP => CMP. CDP + H2O <=> CMP + Orthophosphate (R00514, EC 3.6.1.5). Catalysed by apyrase: 106037034, ENTPD8, 106037128, ENTPD1, ENTPD3.
UMP => Uridine. UMP + H2O <=> Uridine + Orthophosphate (R00963, EC 3.1.3.5). Catalysed by 5'-nucleotidase: NT5C1B, NT5C2, NT5M, NT5C1A, 106042626, 106049713; 5'-nucleotidase: NT5E.
Uridine => UMP. ATP + Uridine <=> ADP + UMP (R00964, EC 2.7.1.48). Catalysed by uridine kinase: UCKL1 (106040767), UCK1 (106044075), UCK2 (106047796), 106049901.
Uridine => UMP. GTP + Uridine <=> GDP + UMP (R00968, EC 2.7.1.48). Catalysed by uridine kinase: UCKL1, UCK1, UCK2, 106049901.
Uridine <=> Uracil. Uridine + Orthophosphate <=> Uracil + alpha-D-Ribose 1-phosphate (R01876, EC 2.4.2.3). Catalysed by uridine phosphorylase: UPP1 (106036588), UPP2 (106043887).
CMP => Cytidine. CMP + H2O <=> Cytidine + Orthophosphate (R00511, EC 3.1.3.5, 3.1.3.91). Catalysed by 5'-nucleotidase: NT5C1B, NT5C2, NT5M, NT5C1A, 106042626, 106049713; 5'-nucleotidase: NT5E; 7-methylguanosine nucleotidase: NT5C3A (106045492), NT5C3B (106048027).
Cytidine => CMP. ATP + Cytidine <=> ADP + CMP (R00513, EC 2.7.1.48). Catalysed by uridine kinase: UCKL1, UCK1, UCK2, 106049901.
CMP <=> CDP. ATP + CMP <=> ADP + CDP (R00512, EC 2.7.4.14). Catalysed by UMP-CMP kinase: CMPK1; UMP-CMP kinase 2, mitochondrial: CMPK2.
Cytidine => CMP. GTP + Cytidine <=> GDP + CMP (R00517, EC 2.7.1.48). Catalysed by uridine kinase: UCKL1, UCK1, UCK2, 106049901.
Cytidine => Uridine. Cytidine + H2O <=> Uridine + Ammonia (R01878, EC 3.5.4.5). Catalysed by cytidine deaminase: CDA (106040099).
dCMP => dUMP. dCMP + H2O <=> dUMP + Ammonia (R01663, EC 3.5.4.12). Catalysed by dCMP deaminase: DCTD (106035191).
dUMP => dUDP. ATP + dUMP <=> ADP + dUDP (R02098, EC 2.7.4.9). Catalysed by dTMP kinase: DTYMK.
dUMP => Deoxyuridine. dUMP + H2O <=> Deoxyuridine + Orthophosphate (R02102, EC 3.1.3.5, 3.1.3.89). Catalysed by 5'-nucleotidase: NT5C1B, NT5C2, NT5M, NT5C1A, 106042626, 106049713; 5'-deoxynucleotidase: HDDC2; 5'-nucleotidase: NT5E.
Deoxyuridine => dUMP. ATP + Deoxyuridine <=> ADP + dUMP (R02099, EC 2.7.1.21). Catalysed by thymidine kinase: TK2 (106033158), TK1 (106046791).
dCMP => Deoxycytidine. dCMP + H2O <=> Deoxycytidine + Orthophosphate (R01664, EC 3.1.3.5, 3.1.3.89). Catalysed by 5'-nucleotidase: NT5C1B, NT5C2, NT5M, NT5C1A, 106042626, 106049713; 5'-deoxynucleotidase: HDDC2; 5'-nucleotidase: NT5E.
Deoxycytidine => dCMP. ATP + Deoxycytidine <=> ADP + dCMP (R01666, EC 2.7.1.74). Catalysed by deoxycitidine/deoxyadenosine/deoxyguanosine kinase: 106032673, DCK.
dCMP <=> dCDP. ATP + dCMP <=> ADP + dCDP (R01665, EC 2.7.4.14). Catalysed by UMP-CMP kinase: CMPK1; UMP-CMP kinase 2, mitochondrial: CMPK2.
Deoxycytidine => Deoxyuridine. Deoxycytidine + H2O <=> Deoxyuridine + Ammonia (R02485, EC 3.5.4.5). Catalysed by cytidine deaminase: CDA.
dTMP => Thymidine. dTMP + H2O <=> Thymidine + Orthophosphate (R01569, EC 3.1.3.5, 3.1.3.89). Catalysed by 5'-nucleotidase: NT5C1B, NT5C2, NT5M, NT5C1A, 106042626, 106049713; 5'-deoxynucleotidase: HDDC2; 5'-nucleotidase: NT5E.
Thymidine => dTMP. ATP + Thymidine <=> ADP + dTMP (R01567, EC 2.7.1.21). Catalysed by thymidine kinase: TK2, TK1.
Thymidine <=> Thymine. Thymidine + Orthophosphate <=> Thymine + 2-Deoxy-D-ribose 1-phosphate (R01570, EC 2.4.2.4). Catalysed by thymidine phosphorylase: TYMP (125180763).
dTDP => dTMP. dTDP + H2O <=> dTMP + Orthophosphate (R02092, EC 3.6.1.5). Catalysed by apyrase: 106037034, ENTPD8, 106037128, ENTPD1, ENTPD3.
dTTP => dTDP. dTTP + H2O <=> dTDP + Orthophosphate (R02095, EC 3.6.1.5). Catalysed by apyrase: 106037034, ENTPD8, 106037128, ENTPD1, ENTPD3.
dTTP => dTMP. dTTP + H2O <=> dTMP + Diphosphate (R11323, EC 3.6.1.9, 3.6.1.-). Catalysed by ectonucleotide pyrophosphatase/phosphodiesterase family member 1/3: ENPP3 (106032498), ENPP1 (106032499); putative bifunctional nucleoside triphosphate pyrophosphatase / methyltransferase: ASMTL (106035721).
Adenosine <=> AMP. ATP + Adenosine <=> ADP + AMP (R00185, EC 2.7.1.20). Catalysed by adenosine kinase: ADK (106033065).
Adenosine <=> Adenine. Adenosine + Orthophosphate <=> Adenine + alpha-D-Ribose 1-phosphate (R01561, EC 2.4.2.1). Catalysed by purine-nucleoside phosphorylase: PNP; purine-nucleoside/S-methyl-5'-thioadenosine phosphorylase / adenosine deaminase: LACC1.
Xanthine => Xanthosine 5'-phosphate. Xanthosine 5'-phosphate + Diphosphate <=> Xanthine + 5-Phospho-alpha-D-ribose 1-diphosphate (R02142, EC 2.4.2.8). Catalysed by hypoxanthine phosphoribosyltransferase: 106033262, HPRT1.
Xanthosine 5'-phosphate => Xanthosine. Xanthosine 5'-phosphate + H2O <=> Xanthosine + Orthophosphate (R02719, EC 3.1.3.5). Catalysed by 5'-nucleotidase: NT5C1B, NT5C2, NT5M, NT5C1A, 106042626, 106049713; 5'-nucleotidase: NT5E.
Xanthosine <=> Xanthine. Xanthosine + Orthophosphate <=> Xanthine + alpha-D-Ribose 1-phosphate (R02297, EC 2.4.2.1). Catalysed by purine-nucleoside phosphorylase: PNP.
ATP => ADP. ATP + H2O <=> ADP + Orthophosphate (R00086, EC 3.6.1.15, 3.6.1.5, 3.6.1.-). Catalysed by adenosinetriphosphatase: ENTPD2 (106037087); apyrase: 106037034, ENTPD8, 106037128, ENTPD1, ENTPD3; nucleoside-triphosphatase: NTPCR (106048051).
ATP => AMP. ATP + H2O <=> AMP + Diphosphate (R00087, EC 3.6.1.9). Catalysed by ectonucleotide pyrophosphatase/phosphodiesterase family member 1/3: ENPP3, ENPP1.
GTP => GDP. GTP + H2O <=> GDP + Orthophosphate (R00335, EC 3.6.1.5). Catalysed by apyrase: 106037034, ENTPD8, 106037128, ENTPD1, ENTPD3.
GTP => GMP. GTP + H2O <=> GMP + Diphosphate (R00426, EC 3.6.1.9). Catalysed by ectonucleotide pyrophosphatase/phosphodiesterase family member 1/3: ENPP3, ENPP1.
UTP => UDP. UTP + H2O <=> UDP + Orthophosphate (R00159, EC 3.6.1.5). Catalysed by apyrase: 106037034, ENTPD8, 106037128, ENTPD1, ENTPD3.
UTP => UMP. UTP + H2O <=> UMP + Diphosphate (R00662, EC 3.6.1.9, 3.6.1.-). Catalysed by ectonucleotide pyrophosphatase/phosphodiesterase family member 1/3: ENPP3, ENPP1; putative bifunctional nucleoside triphosphate pyrophosphatase / methyltransferase: ASMTL.
CTP => CMP. CTP + H2O <=> CMP + Diphosphate (R00515, EC 3.6.1.9, 3.6.1.-). Catalysed by ectonucleotide pyrophosphatase/phosphodiesterase family member 1/3: ENPP3, ENPP1; putative bifunctional nucleoside triphosphate pyrophosphatase / methyltransferase: ASMTL.
CTP => CDP. CTP + H2O <=> CDP + Orthophosphate (R00569, EC 3.6.1.5). Catalysed by apyrase: 106037034, ENTPD8, 106037128, ENTPD1, ENTPD3.
XTP => Xanthosine 5'-phosphate. XTP + H2O <=> Xanthosine 5'-phosphate + Diphosphate (R02720, EC 3.6.1.66). Catalysed by XTP/dITP diphosphohydrolase: ITPA (106041552).
dIDP <=> dITP. ATP + dIDP <=> ADP + dITP (R03530, EC 2.7.4.6). Catalysed by nucleoside-diphosphate kinase: NME3, 106034732, 106034733, NME7, NME6, NME4; adenylate/nucleoside-diphosphate kinase: AK9.
dITP => 2'-Deoxyinosine 5'-phosphate. dITP + H2O <=> 2'-Deoxyinosine 5'-phosphate + Diphosphate (R03531, EC 3.6.1.66). Catalysed by XTP/dITP diphosphohydrolase: ITPA.
2'-Deoxyinosine 5'-phosphate => Deoxyinosine. 2'-Deoxyinosine 5'-phosphate + H2O <=> Deoxyinosine + Orthophosphate (R12958, EC 3.1.3.5, 3.1.3.89). Catalysed by 5'-nucleotidase: NT5C1B, NT5C2, NT5M, NT5C1A, 106042626, 106049713; 5'-deoxynucleotidase: HDDC2; 5'-nucleotidase: NT5E.
Deoxyinosine <=> Hypoxanthine. Deoxyinosine + Orthophosphate <=> Hypoxanthine + 2-Deoxy-D-ribose 1-phosphate (R02748, EC 2.4.2.1). Catalysed by purine-nucleoside phosphorylase: PNP.
ITP => IDP. ITP + H2O <=> IDP + Orthophosphate (R00719, EC 3.6.1.5). Catalysed by apyrase: 106037034, ENTPD8, 106037128, ENTPD1, ENTPD3.
IDP <=> ITP. ATP + IDP <=> ADP + ITP (R00722, EC 2.7.4.6). Catalysed by nucleoside-diphosphate kinase: NME3, 106034732, 106034733, NME7, NME6, NME4; adenylate/nucleoside-diphosphate kinase: AK9.
IDP => IMP. IDP + H2O <=> IMP + Orthophosphate (R00961, EC 3.6.1.5, 3.6.1.6). Catalysed by apyrase: 106037034, ENTPD8, 106037128, ENTPD1, ENTPD3; ectonucleoside triphosphate diphosphohydrolase 5/6: ENTPD5, ENTPD6; soluble calcium-activated nucleotidase 1: CANT1; ectonucleoside triphosphate diphosphohydrolase 4: ENTPD4.
dAMP <=> dADP. ATP + dAMP <=> ADP + dADP (R01547, EC 2.7.4.3). Catalysed by adenylate kinase: AK5, AK7, AK2, AK4, AK8, AK1; adenylate kinase: AK6; adenylate/nucleoside-diphosphate kinase: AK9.
dAMP => Deoxyadenosine. dAMP + H2O <=> Deoxyadenosine + Orthophosphate (R02088, EC 3.1.3.5, 3.1.3.89). Catalysed by 5'-nucleotidase: NT5C1B, NT5C2, NT5M, NT5C1A, 106042626, 106049713; 5'-deoxynucleotidase: HDDC2; 5'-nucleotidase: NT5E.
Deoxyadenosine => dAMP. ATP + Deoxyadenosine <=> ADP + dAMP (R02089, EC 2.7.1.76). Catalysed by deoxycitidine/deoxyadenosine/deoxyguanosine kinase: 106032673, DCK.
Deoxyadenosine => Deoxyinosine. Deoxyadenosine + H2O <=> Deoxyinosine + Ammonia (R02556, EC 3.5.4.4). Catalysed by adenosine deaminase: ADA; adenosine deaminase CECR1: ADA2.
Deoxyadenosine <=> Adenine. Deoxyadenosine + Orthophosphate <=> Adenine + 2-Deoxy-D-ribose 1-phosphate (R02557, EC 2.4.2.1). Catalysed by purine-nucleoside phosphorylase: PNP.

Name of this pathway: Nucleotide metabolism - Anser cygnoides (swan goose)
KEGG pathway acyg01232
Class: Pathway map

## Modules complete in this genome
Adenine ribonucleotide biosynthesis, IMP => ADP,ATP (M00049)
Guanine ribonucleotide biosynthesis, IMP => GDP,GTP (M00050)
Pyrimidine ribonucleotide biosynthesis, UMP => UDP/UTP,CDP/CTP (M00052)
Deoxyribonucleotide biosynthesis, ADP/GDP/CDP/UDP => dATP/dGTP/dCTP/dUTP (M00053)
Pyrimidine deoxyribonucleotide biosynthesis, UDP => dTTP (M00938)
Guanine ribonucleotide degradation, GMP => Urate (M00959)
Adenine ribonucleotide degradation, AMP => Urate (M00958)
